A KEGG organism pathway
Organism: Cupriavidus oxalaticus (Prokaryotes > Bacteria > Betaproteobacteria > Cupriavidus) (part 4 of 4)
Genes are placed on KEGG's reference pathway by orthology. The organism may not use every step.

[Further reactions]
Chloroacetaldehyde <=> Chloroacetic acid. Chloroacetaldehyde + NAD+ + H2O <=> Chloroacetic acid + NADH + H+ (R05286, EC 1.2.1.3). Catalysed by aldehyde dehydrogenase (NAD+): E0W60_01765, E0W60_14235, E0W60_19355, E0W60_28670, E0W60_30555, E0W60_33335, E0W60_33445.
Chloroacetic acid <=> Glycolate. Chloroacetic acid + H2O <=> Glycolate + Hydrochloric acid (R05287, EC 3.8.1.2, 3.8.1.3). Catalysed by 2-haloacid dehalogenase: E0W60_20590, E0W60_33305, E0W60_33440, E0W60_33500; haloacetate dehalogenase: E0W60_11575, E0W60_11925.
4-Methylmuconolactone <=> 3-Methyl-cis,cis-hexadienedioate (R05300, EC 5.5.1.1). Catalysed by muconate cycloisomerase: E0W60_20510, E0W60_36580, E0W60_36915.
trans-3-Chloro-2-propene-1-ol <=> trans-3-Chloroallyl aldehyde. trans-3-Chloro-2-propene-1-ol + NAD+ <=> trans-3-Chloroallyl aldehyde + NADH + H+ (R05233, EC 1.1.1.1). Catalysed by S-(hydroxymethyl)glutathione dehydrogenase / alcohol dehydrogenase: E0W60_00200, E0W60_05615; alcohol dehydrogenase, propanol-preferring: adhP, E0W60_10200.
trans-3-Chloroallyl aldehyde <=> trans-3-Chloroacrylic acid. trans-3-Chloroallyl aldehyde + H2O <=> trans-3-Chloroacrylic acid + 2 H+ (R05237, EC 1.2.1.3). Catalysed by aldehyde dehydrogenase (NAD+): E0W60_01765, E0W60_14235, E0W60_19355, E0W60_28670, E0W60_30555, E0W60_33335, E0W60_33445.
cis-3-Chloro-2-propene-1-ol <=> cis-3-Chloroallyl aldehyde. cis-3-Chloro-2-propene-1-ol + NAD+ <=> cis-3-Chloroallyl aldehyde + NADH + H+ (R05234, EC 1.1.1.1). Catalysed by S-(hydroxymethyl)glutathione dehydrogenase / alcohol dehydrogenase: E0W60_00200, E0W60_05615; alcohol dehydrogenase, propanol-preferring: adhP, E0W60_10200.
cis-3-Chloroallyl aldehyde <=> cis-3-Chloroacrylic acid. cis-3-Chloroallyl aldehyde + H2O <=> cis-3-Chloroacrylic acid + 2 H+ (R05238, EC 1.2.1.3). Catalysed by aldehyde dehydrogenase (NAD+): E0W60_01765, E0W60_14235, E0W60_19355, E0W60_28670, E0W60_30555, E0W60_33335, E0W60_33445.
2,5-Dichlorohydroquinone <=> 5-Chloro-2-hydroxy-p-benzoquinone. 2,5-Dichlorohydroquinone + FADH2 + Oxygen <=> 5-Chloro-2-hydroxy-p-benzoquinone + FAD + H2O + Cl- (R05446, EC 1.14.14.-). Catalysed by flavin reductase: E0W60_29400.
Nitrobenzene <=> Nitrosobenzene. Nitrobenzene + NADPH + H+ <=> Nitrosobenzene + NADP+ + H2O (R05401, EC 1.7.1.16). Catalysed by nitrobenzene nitroreductase: E0W60_03595.
Nitrosobenzene <=> Hydroxylaminobenzene. Nitrosobenzene + NADPH + H+ <=> Hydroxylaminobenzene + NADP+ (R05400, EC 1.7.1.16). Catalysed by nitrobenzene nitroreductase: E0W60_03595.
2,4,5-Trichlorophenol <=> 2,5-Dichloro-p-benzoquinone. 2,4,5-Trichlorophenol + FADH2 + Oxygen <=> 2,5-Dichloro-p-benzoquinone + FAD + H2O + Cl- (R05447, EC 1.14.14.-). Catalysed by flavin reductase: E0W60_29400.
2,4-Dichlorophenoxyacetate <=> 2,4-Dichlorophenol. 2,4-Dichlorophenoxyacetate + 2-Oxoglutarate + Oxygen <=> 2,4-Dichlorophenol + Glyoxylate + Succinate + CO2 (R05419, EC 1.14.11.-). Catalysed by 2,4-dichlorophenoxyacetate dioxygenase: E0W60_36505, E0W60_36550.
2,4-Dichlorophenol <=> 3,5-Dichlorocatechol. 2,4-Dichlorophenol + Oxygen + NADPH + H+ <=> 3,5-Dichlorocatechol + NADP+ + H2O (R03997, EC 1.14.13.20). Catalysed by 2,4-dichlorophenol 6-monooxygenase: E0W60_36470, E0W60_36560, E0W60_36900.
3,5-Dichlorocatechol <=> 2,4-Dichloro-cis,cis-muconate. 3,5-Dichlorocatechol + Oxygen <=> 2,4-Dichloro-cis,cis-muconate (R05407, EC 1.13.11.-). Catalysed by chlorocatechol 1,2-dioxygenase: E0W60_36440, E0W60_36575.
Fluorene <=> Fluoren-9-ol. Fluorene + Oxygen + NADH + H+ <=> Fluoren-9-ol + NAD+ + H2O (R05422, EC 1.14.12.12, 1.14.12.-). Catalysed by naphthalene 1,2-dioxygenase ferredoxin component: E0W60_10135.
Fluorene <=> (+)-(3S,4R)-cis-3,4-Dihydroxy-3,4-dihydrofluorene. Fluorene + Oxygen + NADH + H+ <=> (+)-(3S,4R)-cis-3,4-Dihydroxy-3,4-dihydrofluorene + NAD+ (R05423, EC 1.14.12.12). Catalysed by naphthalene 1,2-dioxygenase ferredoxin component: E0W60_10135.
Ethylbenzene <=> Styrene. Ethylbenzene <=> Styrene + 2 H+ (R05424, EC 1.14.12.12). Catalysed by naphthalene 1,2-dioxygenase ferredoxin component: E0W60_10135.
3-Vinylcatechol <=> 2-Hydroxy-6-oxoocta-2,4,7-trienoate. 3-Vinylcatechol + Oxygen <=> 2-Hydroxy-6-oxoocta-2,4,7-trienoate (R05404, EC 1.13.11.2). Catalysed by catechol 2,3-dioxygenase: E0W60_07765.
Ethylbenzene <=> (S)-1-Phenylethanol. Ethylbenzene + Oxygen + NADH + H+ <=> (S)-1-Phenylethanol + NAD+ + H2O (R05425, EC 1.14.12.12). Catalysed by naphthalene 1,2-dioxygenase ferredoxin component: E0W60_10135.
Acetophenone <=> 2-Hydroxyacetophenone. 2 Acetophenone + Oxygen <=> 2 2-Hydroxyacetophenone (R05427, EC 1.14.12.12). Catalysed by naphthalene 1,2-dioxygenase ferredoxin component: E0W60_10135.
Benzoylacetyl-CoA <=> Benzoyl-CoA. Benzoylacetyl-CoA + CoA <=> Benzoyl-CoA + Acetyl-CoA (R05506, EC 2.3.1.16). Catalysed by acetyl-CoA acyltransferase: E0W60_12895, E0W60_19160.
(S)-1-Phenylethanol <=> Acetophenone. (S)-1-Phenylethanol + Oxygen + NADH + H+ <=> Acetophenone + NAD+ + 2 H2O (R05426, EC 1.14.12.12). Catalysed by naphthalene 1,2-dioxygenase ferredoxin component: E0W60_10135.
3-(2,3-Dihydroxyphenyl)propanoate <=> 2-Hydroxy-6-oxonona-2,4-diene-1,9-dioate. 3-(2,3-Dihydroxyphenyl)propanoate + Oxygen <=> 2-Hydroxy-6-oxonona-2,4-diene-1,9-dioate (R04376, EC 1.13.11.16). Catalysed by 2,3-dihydroxyphenylpropionate 1,2-dioxygenase: E0W60_07670.
3-(3-Hydroxyphenyl)propanoic acid <=> 3-(2,3-Dihydroxyphenyl)propanoate. 3-(3-Hydroxyphenyl)propanoic acid + Oxygen + NADH + H+ <=> 3-(2,3-Dihydroxyphenyl)propanoate + H2O + NAD+ (R06786, EC 1.14.13.127). Catalysed by 3-(3-hydroxy-phenyl)propionate hydroxylase: E0W60_01830, E0W60_02290, E0W60_05935, E0W60_07675, E0W60_31145.
Phenylpropanoate <=> cis-3-(Carboxy-ethyl)-3,5-cyclo-hexadiene-1,2-diol. Phenylpropanoate + Oxygen + NADH + H+ <=> cis-3-(Carboxy-ethyl)-3,5-cyclo-hexadiene-1,2-diol + NAD+ (R06782, EC 1.14.12.19). Catalysed by 3-phenylpropionate/trans-cinnamate dioxygenase ferredoxin reductase component: E0W60_08905, E0W60_10130; 3-phenylpropionate/trans-cinnamate dioxygenase ferredoxin component: E0W60_08910, E0W60_28635.
2,4,6-Trichlorophenol <=> 2,6-Dichloro-p-benzoquinone. 2,4,6-Trichlorophenol + FADH2 + Oxygen <=> 2,6-Dichloro-p-benzoquinone + FAD + H2O + Cl- (R05449, EC 1.14.14.173). Catalysed by flavin reductase: E0W60_29400; 3,5,6-trichloropyridin-2-ol/2,4,6-trichlorophenol monooxygenase: tcpA (E0W60_29395).
4-Chlorophenoxyacetate <=> 4-Chlorophenol. 4-Chlorophenoxyacetate + 2-Oxoglutarate + Oxygen <=> 4-Chlorophenol + Glyoxylate + Succinate + CO2 (R05493, EC 1.14.11.-). Catalysed by 2,4-dichlorophenoxyacetate dioxygenase: E0W60_36505, E0W60_36550.
4-Chlorophenol <=> 4-Chlorocatechol. 4-Chlorophenol + Oxygen + NADPH + H+ <=> 4-Chlorocatechol + NADP+ + H2O (R05441, EC 1.14.13.20). Catalysed by 2,4-dichlorophenol 6-monooxygenase: E0W60_36470, E0W60_36560, E0W60_36900.
4-Chlorocatechol <=> 3-Chloro-cis,cis-muconate. 4-Chlorocatechol + Oxygen <=> 3-Chloro-cis,cis-muconate (R04258, EC 1.13.11.1). Catalysed by catechol 1,2-dioxygenase: E0W60_19730, catA.
4-Chlorocatechol <=> 5-Chloro-2-hydroxymuconic semialdehyde. 4-Chlorocatechol + Oxygen <=> 5-Chloro-2-hydroxymuconic semialdehyde (R05406, EC 1.13.11.2). Catalysed by catechol 2,3-dioxygenase: E0W60_07765.
Lactoyl-CoA <=> (S)-Lactate. Lactoyl-CoA + Acetate <=> (S)-Lactate + Acetyl-CoA (R05508, EC 2.8.3.1). Catalysed by propionate CoA-transferase: E0W60_28540.
cis-2-Chloro-4-carboxymethylenebut-2-en-1,4-olide <=> 2-Chloromaleylacetate. cis-2-Chloro-4-carboxymethylenebut-2-en-1,4-olide + H2O <=> 2-Chloromaleylacetate (R05511, EC 3.1.1.45). Catalysed by carboxymethylenebutenolidase: E0W60_06915, E0W60_22950, E0W60_26605, E0W60_30205, E0W60_36460, E0W60_36570, E0W60_36910.
3-Chlorocatechol <=> 2-Chloro-cis,cis-muconate. 3-Chlorocatechol + Oxygen <=> 2-Chloro-cis,cis-muconate (R06839, EC 1.13.11.-). Catalysed by chlorocatechol 1,2-dioxygenase: E0W60_36440, E0W60_36575.
trans-4-Carboxymethylenebut-2-en-4-olide <=> 2-Maleylacetate. trans-4-Carboxymethylenebut-2-en-4-olide + H2O <=> 2-Maleylacetate (R06838, EC 3.1.1.45). Catalysed by carboxymethylenebutenolidase: E0W60_06915, E0W60_22950, E0W60_26605, E0W60_30205, E0W60_36460, E0W60_36570, E0W60_36910.
D-Mannonate <=> 2-Dehydro-3-deoxy-D-gluconate. D-Mannonate <=> 2-Dehydro-3-deoxy-D-gluconate + H2O (R05606, EC 4.2.1.8). Catalysed by mannonate dehydratase: uxuA (E0W60_18315); mannonate dehydratase: E0W60_25910.
N-Cyclohexylformamide <=> Cyclohexyl isocyanide. N-Cyclohexylformamide <=> Cyclohexyl isocyanide + H2O (R05771, EC 4.2.1.103). Catalysed by cyclohexyl-isocyanide hydratase: E0W60_28170, E0W60_30800, E0W60_30825.
3,4,6-Trichlorocatechol <=> 2,3,5-Trichloro-cis,cis-muconate. 3,4,6-Trichlorocatechol + Oxygen <=> 2,3,5-Trichloro-cis,cis-muconate (R06833, EC 1.13.11.-). Catalysed by chlorocatechol 1,2-dioxygenase: E0W60_36440, E0W60_36575.
2,5-Dichloro-carboxymethylenebut-2-en-4-olide <=> 2,5-Dichloro-4-oxohex-2-enedioate. 2,5-Dichloro-carboxymethylenebut-2-en-4-olide + H2O <=> 2,5-Dichloro-4-oxohex-2-enedioate (R06835, EC 3.1.1.45). Catalysed by carboxymethylenebutenolidase: E0W60_06915, E0W60_22950, E0W60_26605, E0W60_30205, E0W60_36460, E0W60_36570, E0W60_36910.
2,5-Dichloro-4-oxohex-2-enedioate <=> 2-Chloro-3-oxoadipate. 2,5-Dichloro-4-oxohex-2-enedioate + 2 NADH + 2 H+ <=> 2-Chloro-3-oxoadipate + Hydrochloric acid + 2 NAD+ (R06848, EC 1.3.1.32). Catalysed by maleylacetate reductase: E0W60_29375, E0W60_32285, E0W60_34870, E0W60_34975, E0W60_35110, E0W60_36465, E0W60_36565, E0W60_36905.
3,6-Dichlorocatechol <=> 2,5-Dichloro-cis,cis-muconate. 3,6-Dichlorocatechol + Oxygen <=> 2,5-Dichloro-cis,cis-muconate (R05409, EC 1.13.11.-). Catalysed by chlorocatechol 1,2-dioxygenase: E0W60_36440, E0W60_36575.
4-Hydroxyphenacyl alcohol <=> 4-Hydroxybenzoate. 4-Hydroxyphenacyl alcohol + Oxygen <=> 4-Hydroxybenzoate + Formate (R01305, EC 1.13.11.41). Catalysed by 2,4'-dihydroxyacetophenone dioxygenase: E0W60_15075, E0W60_34930.
1-Methylnaphthalene <=> cis-1,2-Dihydroxy-1,2-dihydro-8-methylnaphthalene. 1-Methylnaphthalene + Oxygen + NADH + H+ <=> cis-1,2-Dihydroxy-1,2-dihydro-8-methylnaphthalene + NAD+ (R06909, EC 1.14.12.12). Catalysed by naphthalene 1,2-dioxygenase ferredoxin component: E0W60_10135.
1-Hydroxymethylnaphthalene <=> 1-Naphthaldehyde. 1-Hydroxymethylnaphthalene + NAD+ <=> 1-Naphthaldehyde + NADH + H+ (R06917, EC 1.1.1.1). Catalysed by S-(hydroxymethyl)glutathione dehydrogenase / alcohol dehydrogenase: E0W60_00200, E0W60_05615; alcohol dehydrogenase, propanol-preferring: adhP, E0W60_10200.
(2-Naphthyl)methanol <=> 2-Naphthaldehyde. (2-Naphthyl)methanol + NAD+ <=> 2-Naphthaldehyde + NADH + H+ (R06927, EC 1.1.1.1). Catalysed by S-(hydroxymethyl)glutathione dehydrogenase / alcohol dehydrogenase: E0W60_00200, E0W60_05615; alcohol dehydrogenase, propanol-preferring: adhP, E0W60_10200.
(2-Naphthyl)methanol <=> cis-1,2-Dihydroxy-1,2-dihydro-7-hydroxymethylnaphthalene. (2-Naphthyl)methanol + Oxygen + NADH + H+ <=> cis-1,2-Dihydroxy-1,2-dihydro-7-hydroxymethylnaphthalene + NAD+ (R06930, EC 1.14.12.12). Catalysed by naphthalene 1,2-dioxygenase ferredoxin component: E0W60_10135.
2-Methylnaphthalene <=> cis-1,2-Dihydroxy-1,2-dihydro-7-methylnaphthalene. 2-Methylnaphthalene + Oxygen + NADH + H+ <=> cis-1,2-Dihydroxy-1,2-dihydro-7-methylnaphthalene + NAD+ (R06937, EC 1.14.12.12). Catalysed by naphthalene 1,2-dioxygenase ferredoxin component: E0W60_10135.
Phenylacetonitrile <=> 2-Phenylacetamide. Phenylacetonitrile + H2O <=> 2-Phenylacetamide (R07854, EC 4.2.1.84). Catalysed by nitrile hydratase subunit alpha: E0W60_28155; nitrile hydratase subunit beta: nthB.
2-Phenylacetamide <=> Phenylacetic acid. 2-Phenylacetamide + H2O <=> Phenylacetic acid + Ammonia (R02540, EC 3.5.1.4). Catalysed by amidase: E0W60_02910, E0W60_05000, E0W60_09975, E0W60_18905, E0W60_28225, E0W60_28435, E0W60_32490.
Phenylacetonitrile <=> Phenylacetic acid. Phenylacetonitrile + 2 H2O <=> Phenylacetic acid + Ammonia (R07855, EC 3.5.5.1). Catalysed by nitrilase: E0W60_03660, E0W60_33195.
alpha-Oxo-benzeneacetic acid <=> Benzaldehyde. alpha-Oxo-benzeneacetic acid <=> Benzaldehyde + CO2 (R01764, EC 4.1.1.7). Catalysed by benzoylformate decarboxylase: E0W60_15780.
Anthracene <=> Anthracene-cis-1,2-dihydrodiol. Anthracene + Oxygen + NADH + H+ <=> Anthracene-cis-1,2-dihydrodiol + NAD+ (R07704, EC 1.14.12.12). Catalysed by naphthalene 1,2-dioxygenase ferredoxin component: E0W60_10135.
Nitrobenzene <=> Catechol. Nitrobenzene + Oxygen + NADH + H+ <=> Catechol + Nitrite + NAD+ (R07706, EC 1.14.12.23). Catalysed by naphthalene 1,2-dioxygenase ferredoxin component: E0W60_10135.
o-Nitrobenzoate <=> o-Hydroxylaminobenzoate. o-Nitrobenzoate + 2 NADPH + 2 H+ <=> o-Hydroxylaminobenzoate + 2 NADP+ + H2O (R07727, EC 1.7.1.-). Catalysed by 2-nitrobenzoate nitroreductase: E0W60_03785.
o-Hydroxylaminobenzoate <=> 3-Hydroxyanthranilate (R07730, EC 5.4.99.-). Catalysed by 2-hydroxylaminobenzoate mutase: E0W60_03740.
Bromoxynil <=> 3,5-Dibromo-4-hydroxybenzamide. Bromoxynil + H2O <=> 3,5-Dibromo-4-hydroxybenzamide (R07780, EC 4.2.1.84). Catalysed by nitrile hydratase subunit alpha: E0W60_28155; nitrile hydratase subunit beta: nthB.
3-Hydroxy-5-oxohexanoate <=> 3-Hydroxy-5-oxohexanoyl-CoA. 3-Hydroxy-5-oxohexanoate + Acetyl-CoA <=> 3-Hydroxy-5-oxohexanoyl-CoA + Acetate (R07832, EC 2.8.3.8). Catalysed by acetate CoA/acetoacetate CoA-transferase alpha subunit: E0W60_31110; acetate CoA/acetoacetate CoA-transferase beta subunit: E0W60_31105.
Thiobenzamide <=> Thiobenzamide S-oxide. Thiobenzamide + Oxygen + NADPH + H+ <=> Thiobenzamide S-oxide + NADP+ + H2O (R07836, EC 1.14.13.-). Catalysed by monooxygenase: E0W60_15975.
Thiobenzamide S-oxide <=> Thiobenzamide S,S-dioxide. Thiobenzamide S-oxide + NADPH + H+ + Oxygen <=> Thiobenzamide S,S-dioxide + NADP+ + H2O (R07837, EC 1.14.13.-). Catalysed by monooxygenase: E0W60_15975.
Benzonitrile <=> Benzoate. Benzonitrile + 2 H2O <=> Benzoate + Ammonia (R05591, EC 3.5.5.1). Catalysed by nitrilase: E0W60_03660, E0W60_33195.
Benzonitrile <=> Benzamide. Benzonitrile + H2O <=> Benzamide (R05596, EC 4.2.1.84). Catalysed by nitrile hydratase subunit alpha: E0W60_28155; nitrile hydratase subunit beta: nthB.
Benzamide <=> Benzoate. Benzamide + H2O <=> Benzoate + Ammonia (R05590, EC 3.5.1.4). Catalysed by amidase: E0W60_02910, E0W60_05000, E0W60_09975, E0W60_18905, E0W60_28225, E0W60_28435, E0W60_32490.
Trinitrotoluene <=> 4-Hydroxylamino-2,6-dinitrotoluene. Trinitrotoluene + 2 NADPH + 2 H+ <=> 4-Hydroxylamino-2,6-dinitrotoluene + 2 NADP+ + H2O (R08014, EC 1.-.-.-). Catalysed by N-ethylmaleimide reductase: E0W60_00820, E0W60_18605, E0W60_18735, E0W60_28055.
Trinitrotoluene <=> 4-Hydroxylamino-2,6-dinitrotoluene. Trinitrotoluene + 2 NADH + 2 H+ <=> 4-Hydroxylamino-2,6-dinitrotoluene + 2 NAD+ + H2O (R08017, EC 1.-.-.-). Catalysed by N-ethylmaleimide reductase: E0W60_00820, E0W60_18605, E0W60_18735, E0W60_28055.
Trinitrotoluene <=> 2-Hydroxylamino-4,6-dinitrotoluene. Trinitrotoluene + 2 NADH + 2 H+ <=> 2-Hydroxylamino-4,6-dinitrotoluene + 2 NAD+ + H2O (R08042, EC 1.-.-.-). Catalysed by N-ethylmaleimide reductase: E0W60_00820, E0W60_18605, E0W60_18735, E0W60_28055.
Links (R)-(+)-Citronellal and Citronellate. (R)-(+)-Citronellal + NAD+ + H2O <=> Citronellate + NADH + H+ (R08087, EC 1.2.1.-). Catalysed by citronellol/citronellal dehydrogenase: E0W60_00860.
Citronellyl-CoA <=> Geranoyl-CoA. Citronellyl-CoA + Acceptor <=> Geranoyl-CoA + Reduced acceptor (R08089, EC 1.3.99.-). Catalysed by citronellyl-CoA dehydrogenase: E0W60_00890.
Links (S)-(-)-Citronellal and Citronellate. (S)-(-)-Citronellal + NAD+ + H2O <=> Citronellate + NADH + H+ (R08096, EC 1.2.1.-). Catalysed by citronellol/citronellal dehydrogenase: E0W60_00860.
2-Fluorobenzoate <=> 2-Fluorocyclohexadiene-cis,cis-1,2-diol-1-carboxylate. 2-Fluorobenzoate + NADH + H+ + Oxygen <=> 2-Fluorocyclohexadiene-cis,cis-1,2-diol-1-carboxylate + NAD+ (R08100, EC 1.14.12.10). Catalysed by benzoate/toluate 1,2-dioxygenase subunit alpha: E0W60_32250; benzoate/toluate 1,2-dioxygenase subunit beta: benB; benzoate/toluate 1,2-dioxygenase reductase component: E0W60_32240.
2-Fluorobenzoate <=> 6-Fluorocyclohexadiene-cis,cis-1,2-diol-1-carboxylate. 2-Fluorobenzoate + NADH + H+ + Oxygen <=> 6-Fluorocyclohexadiene-cis,cis-1,2-diol-1-carboxylate + NAD+ (R08101, EC 1.14.12.10). Catalysed by benzoate/toluate 1,2-dioxygenase subunit alpha: E0W60_32250; benzoate/toluate 1,2-dioxygenase subunit beta: benB; benzoate/toluate 1,2-dioxygenase reductase component: E0W60_32240.
3-Fluorocatechol <=> 2-Fluoro-cis,cis-muconate. 3-Fluorocatechol + Oxygen <=> 2-Fluoro-cis,cis-muconate (R08114, EC 1.13.11.1). Catalysed by catechol 1,2-dioxygenase: E0W60_19730, catA.
5-Fluoromuconolactone <=> 2-Maleylacetate. 5-Fluoromuconolactone + H2O <=> 2-Maleylacetate + Hydrofluoric acid (R08120, EC 3.1.1.45). Catalysed by carboxymethylenebutenolidase: E0W60_06915, E0W60_22950, E0W60_26605, E0W60_30205, E0W60_36460, E0W60_36570, E0W60_36910.
4-Fluorocatechol <=> 3-Fluoro-cis,cis-muconate. 4-Fluorocatechol + Oxygen <=> 3-Fluoro-cis,cis-muconate (R08115, EC 1.13.11.1). Catalysed by catechol 1,2-dioxygenase: E0W60_19730, catA.
3-Fluoro-cis,cis-muconate <=> 4-Fluoromuconolactone (R08116, EC 5.5.1.1). Catalysed by muconate cycloisomerase: E0W60_20510, E0W60_36580, E0W60_36915.
4-Fluoromuconolactone <=> 2-Maleylacetate. 4-Fluoromuconolactone + H2O <=> 2-Maleylacetate + Hydrofluoric acid (R08121, EC 3.1.1.45). Catalysed by carboxymethylenebutenolidase: E0W60_06915, E0W60_22950, E0W60_26605, E0W60_30205, E0W60_36460, E0W60_36570, E0W60_36910.
3-Fluorobenzoate <=> 3-Fluorocyclohexadiene-cis,cis-1,2-diol-1-carboxylate. 3-Fluorobenzoate + NADH + Oxygen + H+ <=> 3-Fluorocyclohexadiene-cis,cis-1,2-diol-1-carboxylate + NAD+ (R08108, EC 1.14.12.10). Catalysed by benzoate/toluate 1,2-dioxygenase subunit alpha: E0W60_32250; benzoate/toluate 1,2-dioxygenase subunit beta: benB; benzoate/toluate 1,2-dioxygenase reductase component: E0W60_32240.
3-Fluorocyclohexadiene-cis,cis-1,2-diol-1-carboxylate <=> 3-Fluorocatechol. 3-Fluorocyclohexadiene-cis,cis-1,2-diol-1-carboxylate + NAD+ <=> 3-Fluorocatechol + NADH + CO2 + H+ (R08111, EC 1.3.1.25). Catalysed by dihydroxycyclohexadiene carboxylate dehydrogenase: E0W60_20505, E0W60_32235.
3-Fluorobenzoate <=> 5-Fluorocyclohexadiene-cis,cis-1,2-diol-1-carboxylate. 3-Fluorobenzoate + NADH + H+ + Oxygen <=> 5-Fluorocyclohexadiene-cis,cis-1,2-diol-1-carboxylate + NAD+ (R08109, EC 1.14.12.10). Catalysed by benzoate/toluate 1,2-dioxygenase subunit alpha: E0W60_32250; benzoate/toluate 1,2-dioxygenase subunit beta: benB; benzoate/toluate 1,2-dioxygenase reductase component: E0W60_32240.
5-Fluorocyclohexadiene-cis,cis-1,2-diol-1-carboxylate <=> 4-Fluorocatechol. 5-Fluorocyclohexadiene-cis,cis-1,2-diol-1-carboxylate + NAD+ <=> 4-Fluorocatechol + NADH + CO2 + H+ (R08112, EC 1.3.1.25). Catalysed by dihydroxycyclohexadiene carboxylate dehydrogenase: E0W60_20505, E0W60_32235.
4-Fluorobenzoate <=> 4-Fluorocyclohexadiene-cis,cis-1,2-diol-1-carboxylate. 4-Fluorobenzoate + NADH + H+ + Oxygen <=> 4-Fluorocyclohexadiene-cis,cis-1,2-diol-1-carboxylate + NAD+ (R08110, EC 1.14.12.10). Catalysed by benzoate/toluate 1,2-dioxygenase subunit alpha: E0W60_32250; benzoate/toluate 1,2-dioxygenase subunit beta: benB; benzoate/toluate 1,2-dioxygenase reductase component: E0W60_32240.
4-Fluorocyclohexadiene-cis,cis-1,2-diol-1-carboxylate <=> 4-Fluorocatechol. 4-Fluorocyclohexadiene-cis,cis-1,2-diol-1-carboxylate + NAD+ <=> 4-Fluorocatechol + NADH + CO2 + H+ (R08113, EC 1.3.1.25). Catalysed by dihydroxycyclohexadiene carboxylate dehydrogenase: E0W60_20505, E0W60_32235.
L-Fucose <=> L-Fucono-1,5-lactone. L-Fucose + NAD+ <=> L-Fucono-1,5-lactone + NADH + H+ (R08926, EC 1.1.1.122). Catalysed by D-threo-aldose 1-dehydrogenase: E0W60_18585.
Tetrachlorocatechol <=> Tetrachloro-cis,cis-muconate. Tetrachlorocatechol + Oxygen <=> Tetrachloro-cis,cis-muconate (R09134, EC 1.13.11.1). Catalysed by catechol 1,2-dioxygenase: E0W60_19730, catA.
2,3,5-Trichlorodienelactone <=> 2,3,5-Trichloromaleylacetate. 2,3,5-Trichlorodienelactone + H2O <=> 2,3,5-Trichloromaleylacetate (R09136, EC 3.1.1.45). Catalysed by carboxymethylenebutenolidase: E0W60_06915, E0W60_22950, E0W60_26605, E0W60_30205, E0W60_36460, E0W60_36570, E0W60_36910.
2,3,5-Trichloromaleylacetate <=> 2,4-Dichloro-3-oxoadipate. 2,3,5-Trichloromaleylacetate + 2 NADH + 2 H+ <=> 2,4-Dichloro-3-oxoadipate + 2 NAD+ + Hydrochloric acid (R09137, EC 1.3.1.32). Catalysed by maleylacetate reductase: E0W60_29375, E0W60_32285, E0W60_34870, E0W60_34975, E0W60_35110, E0W60_36465, E0W60_36565, E0W60_36905.
2,3,5-Trichloromaleylacetate <=> 2,4-Dichloro-3-oxoadipate. 2,3,5-Trichloromaleylacetate + 2 NADPH + 2 H+ <=> 2,4-Dichloro-3-oxoadipate + 2 NADP+ + Hydrochloric acid (R09138, EC 1.3.1.32). Catalysed by maleylacetate reductase: E0W60_29375, E0W60_32285, E0W60_34870, E0W60_34975, E0W60_35110, E0W60_36465, E0W60_36565, E0W60_36905.
Benzo[a]pyrene <=> Benzo[a]pyrene-cis-9,10-dihydrodiol. Benzo[a]pyrene + Oxygen + NADH + H+ <=> Benzo[a]pyrene-cis-9,10-dihydrodiol + NAD+ (R09159, EC 1.14.12.12). Catalysed by naphthalene 1,2-dioxygenase ferredoxin component: E0W60_10135.
3-Chloro-2-methyldienelactone <=> 3-Chloro-2-methylmaleylacetate. 3-Chloro-2-methyldienelactone + H2O <=> 3-Chloro-2-methylmaleylacetate (R09220, EC 3.1.1.45). Catalysed by carboxymethylenebutenolidase: E0W60_06915, E0W60_22950, E0W60_26605, E0W60_30205, E0W60_36460, E0W60_36570, E0W60_36910.
2-Chloro-5-methyl-cis-dienelactone <=> 2-Chloro-5-methylmaleylacetate. 2-Chloro-5-methyl-cis-dienelactone + H2O <=> 2-Chloro-5-methylmaleylacetate (R09222, EC 3.1.1.45). Catalysed by carboxymethylenebutenolidase: E0W60_06915, E0W60_22950, E0W60_26605, E0W60_30205, E0W60_36460, E0W60_36570, E0W60_36910.
2-Chloro-5-methylmaleylacetate <=> 5-Methylmaleylacetate. 2-Chloro-5-methylmaleylacetate + NADH + H+ <=> 5-Methylmaleylacetate + NAD+ + Hydrochloric acid (R09223, EC 1.3.1.32). Catalysed by maleylacetate reductase: E0W60_29375, E0W60_32285, E0W60_34870, E0W60_34975, E0W60_35110, E0W60_36465, E0W60_36565, E0W60_36905.
5-Methylmaleylacetate <=> 2-Methyl-3-oxoadipate. 5-Methylmaleylacetate + NADH + H+ <=> 2-Methyl-3-oxoadipate + NAD+ (R09224, EC 1.3.1.32). Catalysed by maleylacetate reductase: E0W60_29375, E0W60_32285, E0W60_34870, E0W60_34975, E0W60_35110, E0W60_36465, E0W60_36565, E0W60_36905.
2,4-Dinitrotoluene <=> 4-Methyl-5-nitrocatechol. 2,4-Dinitrotoluene + NADH + Oxygen + H+ <=> 4-Methyl-5-nitrocatechol + NAD+ + Nitrite (R09233, EC 1.14.12.24). Catalysed by naphthalene 1,2-dioxygenase ferredoxin component: E0W60_10135.
1,2,3-Trihydroxybenzene <=> Phloroglucinol (R04297, EC 5.4.4.9). Catalysed by pyrogallol-phloroglucinol isomerase large subunit: E0W60_29935; pyrogallol-phloroglucinol isomerase small subunit: E0W60_29940.
3-Hydroxyaminophenol <=> Aminohydroquinone (R06988, EC 5.4.4.3). Catalysed by 3-(hydroxyamino)phenol mutase: glnA (E0W60_21165).
3-Hydroxyaminophenol <=> 4-Aminocatechol (R09284, EC 5.4.4.3). Catalysed by 3-(hydroxyamino)phenol mutase: glnA.
3,4-Didehydroadipyl-CoA semialdehyde <=> 3,4-Didehydroadipyl-CoA. 3,4-Didehydroadipyl-CoA semialdehyde + NADP+ + H2O <=> 3,4-Didehydroadipyl-CoA + NADPH + H+ (R09554, EC 1.2.1.77). Catalysed by 3,4-dehydroadipyl-CoA semialdehyde dehydrogenase: E0W60_03190.
Epiandrosterone <=> 5alpha-Androstane-3,17-dione. Epiandrosterone + NAD+ <=> 5alpha-Androstane-3,17-dione + NADH + H+ (R09956, EC 1.1.1.51). Catalysed by 3(or 17)beta-hydroxysteroid dehydrogenase: E0W60_08155, E0W60_08190.
5alpha-Androstane-3,17-dione <=> Androstenedione. 5alpha-Androstane-3,17-dione + Acceptor <=> Androstenedione + Reduced acceptor (R01834, EC 1.3.99.5). Catalysed by 3-oxo-5alpha-steroid 4-dehydrogenase: E0W60_08150.
Dehydroepiandrosterone <=> 5-Androstene-3,17-dione. Dehydroepiandrosterone + NAD+ <=> 5-Androstene-3,17-dione + NADH + H+ (R09957, EC 1.1.1.51). Catalysed by 3(or 17)beta-hydroxysteroid dehydrogenase: E0W60_08155, E0W60_08190.
5-Androstene-3,17-dione <=> Androstenedione (R09955, EC 5.3.3.1). Catalysed by steroid Delta-isomerase: E0W60_08050.
Links beta-Citronellol and (R)-(+)-Citronellal. beta-Citronellol + NAD+ <=> (R)-(+)-Citronellal + NADH + H+ (R10125, EC 1.1.1.-). Catalysed by citronellol/citronellal dehydrogenase: E0W60_00860.
Links (-)-Citronellol and (S)-(-)-Citronellal. (-)-Citronellol + NAD+ <=> (S)-(-)-Citronellal + NADH + H+ (R10126, EC 1.1.1.-). Catalysed by citronellol/citronellal dehydrogenase: E0W60_00860.
Methanesulfonic acid <=> Sulfite. Methanesulfonic acid + Reduced FMN + Oxygen <=> FMN + Sulfite + H2O + Formaldehyde (R10206, EC 1.14.14.34, 1.14.14.5). Catalysed by FMN reductase: ssuE (E0W60_20705); alkanesulfonate monooxygenase: E0W60_02820, ssuD (E0W60_20695).
2-Furoate <=> 2-Furoyl-CoA. ATP + 2-Furoate + CoA <=> AMP + Diphosphate + 2-Furoyl-CoA (R02986, EC 6.2.1.31). Catalysed by 2-furoate---CoA ligase: E0W60_18625, E0W60_32405.
2-Furoyl-CoA <=> S-(5-Hydroxy-2-furoyl)-CoA. 2-Furoyl-CoA + Acceptor + H2O <=> S-(5-Hydroxy-2-furoyl)-CoA + Reduced acceptor (R02987, EC 1.3.99.8). Catalysed by 2-furoyl-CoA dehydrogenase large subunit: E0W60_18640, E0W60_32420; 2-furoyl-CoA dehydrogenase FAD binding subunit: E0W60_18635, E0W60_32415; 2-furoyl-CoA dehydrogenase 2Fe-2S iron sulfur subunit: E0W60_18630, E0W60_32410.
2-Oxoglutaryl-CoA <=> 2-Oxoglutarate. 2-Oxoglutaryl-CoA + H2O <=> 2-Oxoglutarate + CoA (R10210). Catalysed by 2-oxoglutaroyl-CoA hydrolase: E0W60_18620, E0W60_32400.
2,5-Furandicarboxylate <=> 2-Furoate. 2,5-Furandicarboxylate <=> 2-Furoate + CO2 (R10213). Catalysed by 2,5-furandicarboxylate decarboxylase 1: E0W60_32435; 2,5-furandicarboxylate decarboxylase 2: E0W60_32430.
Oxamate <=> Ammonia + Oxalate. Oxamate + H2O <=> Oxalate + Ammonia (R11617, EC 3.5.1.126). Catalysed by oxamate amidohydrolase: ggt (E0W60_09580).
3,24-Dioxocholest-4-en-26-oyl-CoA <=> 3-Oxochol-4-en-24-oyl-CoA. 3,24-Dioxocholest-4-en-26-oyl-CoA + CoA <=> 3-Oxochol-4-en-24-oyl-CoA + Propanoyl-CoA (R13467, EC 2.3.1.16). Catalysed by acetyl-CoA acyltransferase: E0W60_12895, E0W60_19160.
3,22-Dioxochol-4-en-24-oyl-CoA <=> 3-Oxopregnene-20-carboxyl-CoA. 3,22-Dioxochol-4-en-24-oyl-CoA + CoA <=> 3-Oxopregnene-20-carboxyl-CoA + Acetyl-CoA (R13471, EC 2.3.1.16). Catalysed by acetyl-CoA acyltransferase: E0W60_12895, E0W60_19160.
3-[(3aS,4S,5R,7aS)-5-Hydroxy-7a-methyl-1-oxooctahydro-1H-inden-4-yl]-3-oxopropanoyl-CoA <=> (3aS,4S,5R,7aS)-5-Hydroxy-7a-methyl-1-oxooctahydro-1H-indene-4-carboxyl-CoA + Acetyl-CoA. 3-[(3aS,4S,5R,7aS)-5-Hydroxy-7a-methyl-1-oxooctahydro-1H-inden-4-yl]-3-oxopropanoyl-CoA + CoA <=> (3aS,4S,5R,7aS)-5-Hydroxy-7a-methyl-1-oxooctahydro-1H-indene-4-carboxyl-CoA + Acetyl-CoA (R13479, EC 2.3.1.16). Catalysed by acetyl-CoA acyltransferase: E0W60_12895, E0W60_19160.
9-Carboxy-6-methyl-3,7-dioxononanoyl-CoA <=> 7-Carboxy-4-methyl-5-oxoheptanoyl-CoA. 9-Carboxy-6-methyl-3,7-dioxononanoyl-CoA + CoA <=> 7-Carboxy-4-methyl-5-oxoheptanoyl-CoA + Acetyl-CoA (R13483, EC 2.3.1.16). Catalysed by acetyl-CoA acyltransferase: E0W60_12895, E0W60_19160.

[Other genes on the map]
fdx (E0W60_16070): ISC system 2Fe-2S type ferredoxin [K04755]

Name of this pathway: Microbial metabolism in diverse environments - Cupriavidus oxalaticus
KEGG pathway cox01120

[Modules complete in this genome]
Pentose phosphate pathway, non-oxidative phase, fructose-6P => ribose-5P (M00007)
Entner-Doudoroff pathway, glucose-6P => glyceraldehyde-3P + pyruvate (M00008)
Assimilatory sulfate reduction, sulfate => H2S (M00176)
Trans-cinnamate degradation, trans-cinnamate => acetyl-CoA (M00545)
Benzene degradation, benzene => catechol (M00548)
Dissimilatory nitrate reduction, nitrate => ammonia (M00530)
Benzoate degradation, benzoate => catechol / methylbenzoate => methylcatechol (M00551)
Sulfur oxidation, SOX system, thiosulfate => sulfate (M00595)
Nicotinate degradation, nicotinate => fumarate (M00622)
Catechol ortho-cleavage, catechol => 3-oxoadipate (M00568)
Catechol meta-cleavage, catechol => acetyl-CoA / 4-methylcatechol => propanoyl-CoA (M00569)
Phosphate acetyltransferase-acetate kinase pathway, acetyl-CoA => acetate (M00579)
CAM (Crassulacean acid metabolism), dark (M00168)
Reductive pentose phosphate cycle (Calvin cycle) (M00165)
Sulfide oxidation, sulfide => sulfur (M00985)
Methylcitrate cycle (M00982)
